One subsystem of 946235.3 (emmamglass/ProbioticsAndWomensHealth), a genome-scale metabolic model of Oceanobacillus massiliensis str. N'diop: 5 reactions and 9 genes.
The model file names no subsystems; reactions are grouped by the subsystem or pathway that their identifiers have in BiGG, VMH, KEGG or MetaCyc, so a group may be only a fragment of its pathway.
Identifiers like oih:OB1857 are KEGG genes, often of other species, which seem to stand in for this genome's matching genes.

reaction | equation | compartment | EC | gene rule | PMID
2,5-dioxopentanoate:NADP+ 5-oxidoreductase | 2,5-Dioxopentanoate + H2O + NADP ⇌ NADPH + 2-Oxoglutarate + 2 H+ | cytosol | 1.2.1.26, 1.2.1.3 | oih:OB1857 or nas:GCU68_19520 | -
GALU | UTP + Glucose-1-phosphate ⇌ PPi + UDP-glucose | cytosol | 2.7.7.9 | oih:OB2894 or vhl:BME96_16125 or apak:AP3564_03740 | -
D-xylose aldose-ketose-isomerase | alpha-D-Xylose ⇌ D-Lyxulose | cytosol | 5.3.1.5 | hhd:HBHAL_1956 | -
2,3-cis-polyol(DPN) dehydrogenase (C3-5) | Xylitol + NAD ⇌ NADH + H+ + D-Lyxulose | cytosol | 1.1.1.9 | vil:CFK37_10485 or vil:CFK37_10475 | -
Xylulokinase | ATP + D-Lyxulose ⇌ ADP + H+ + D-Xylulose5-phosphate | cytosol | 2.7.1.17 | vne:CFK40_04310 | -

Subsystem: Pentose and glucuronate interconversions